EMBL GEMs Actinomyces polynesiensis MS2: Pentose and glucuronate interconversions
Organism: Actinomyces polynesiensis MS2
3 reactions and 2 genes.
The model file names no subsystems; reactions are grouped by the subsystem or pathway that their identifiers have in BiGG, VMH, KEGG or MetaCyc, so a group may be only a fragment of its pathway.

1. Ribitol transport in via proton symporter (Rbtt2)
   H+ [extracellular space] + Ribitol [extracellular space] → H+ [cytosol] + Ribitol [cytosol]
   Genes: WP_082031636.1

2. Ribitol dehydrogenase (RBTDG), EC 1.1.1.56
   NAD+ + Ribitol ⇌ H+ + NADH + D-Ribulose  (cytosol)

3. RBK Dr (RBK_Dr), EC 2.7.1.16, 2.7.1.47
   ATP + D-Ribulose → ADP + H+ + D-Ribulose 5-phosphate  (cytosol)
   Genes: WP_043534080.1

Genes: WP_043534080.1, WP_082031636.1